AGORA2 Lactobacillus reuteri I49: Galactose metabolism
Organism: Lactobacillus reuteri I49
6 reactions and 7 genes.
Reactions are grouped by the subsystem they have in other AGORA2 strains.

1. b-galactosidase, EC 3.2.1.23
   H2O + Lactose → D-Galactose + D-glucose  (cytoplasm)
   Genes: Lactobacillus_reuteri_I49__.RAST.CDS.1901 or Lactobacillus_reuteri_I49__.RAST.CDS.777 or Lactobacillus_reuteri_I49__.RAST.CDS.1902
   MetaNetX MNXR93705

2. Galactokinase, EC 2.7.1.6
   ATP + D-Galactose → ADP + D-galactopyranose 1-phosphate + H+  (cytoplasm)
   Genes: Lactobacillus_reuteri_I49__.RAST.CDS.1401
   MetaNetX MNXR32659

3. Galactose-1-Phosphate Uridylyltransferase, EC 2.7.7.10, 2.7.7.64
   D-galactopyranose 1-phosphate + H+ + UTP ⇌ Diphosphate + UDP-D-galactose(2-)  (cytoplasm)
   Genes: Lactobacillus_reuteri_I49__.RAST.CDS.1400
   Rhea 14212; KEGG R00502; MetaNetX MNXR100014

4. UDPglucose 4-Epimerase, EC 5.1.3.2
   UDPglucose ⇌ UDP-D-galactose(2-)  (cytoplasm)
   Genes: Lactobacillus_reuteri_I49__.RAST.CDS.35
   KEGG R00291; MetaNetX MNXR105057

5. UDPglucose-Hexose-1-Phosphate Uridylyltransferase, EC 2.7.7.12
   D-galactopyranose 1-phosphate + UDPglucose ⇌ D-Glucose 1-phosphate + UDP-D-galactose(2-)  (cytoplasm)
   KEGG R00955; MetaNetX MNXR105090

6. UTP-Glucose-1-Phosphate Uridylyltransferase, EC 2.7.7.9
   D-Glucose 1-phosphate + H+ + UTP ⇌ Diphosphate + UDPglucose  (cytoplasm)
   Genes: Lactobacillus_reuteri_I49__.RAST.CDS.69
   MetaNetX MNXR69105